Reactions with no subsystem in an organism or community that the file does not name (part 3 of 3)
Subsystem of GCA_000828055.2 (dienerlab/2026_strain_course), a genome-scale metabolic model of an organism or community that the file does not name. It holds 369 reactions and 446 genes.

262. Branched-chain acyl-CoA dehydrogenase, EC 1.3.8.5
   H+ + FAD + 2-Methylbutyryl-CoA <-> FADH2 + Tiglyl-CoA  (cytosol)

263. (2S,3S)-3-hydroxy-2-methylbutanoyl-CoA:NAD+ oxidoreductase, EC 1.1.1.178
   NAD + 2-methyl-3-hydroxy-butyryl-CoA <-> H+ + NADH + 2-Methylacetoacetyl-CoA  (cytosol)

264. AMP,sulfite:thioredoxin-disulfide oxidoreductase(adenosine-5'-phosphosulfate-forming), EC 1.8.4.10
   APS + trdrd -> H+ + AMP + Sulfite + trdox  (cytosol)

265. Galactitol:NAD+ 2-oxidoreductase, EC 1.1.1.16
   NAD + Dulcose <-> H+ + NADH + D-Tagatose  (cytosol)

266. trans-feruloyl-CoA hydro-lyase, EC 4.1.2.61
   H2O + H+ + Feruloyl-CoA <-> 4-Hydroxy-3-methoxyphenyl-beta-hydroxypropionyl-CoA  (cytosol)

267. trans-Cinnamate,NADH:oxygen oxidoreductase (2,3-hydroxylating), EC 1.14.12.19
   H+ + O2 + NADH + (E)-Cinnamate -> NAD + cis-3-(3-Carboxyethenyl)-3,5-cyclohexadiene-1,2-diol  (cytosol)

268. (2E)-3-(cis-5,6-dihydroxycyclohexa-1,3-dien-1-yl)prop-2-enoate:NAD+ oxidoreductase, EC 1.3.1.87
   NAD + cis-3-(3-Carboxyethenyl)-3,5-cyclohexadiene-1,2-diol <-> H+ + NADH + 2,3-dihydroxicinnamic acid  (cytosol)

269. D-Lysine:2-oxocarboxylate aminotransferase, EC 2.6.1.21
   D-Lysine + 2-Oxo acid <-> H+ + D-Amino acid + 2-Oxo-6-aminocaproate  (cytosol)

270. Sulfur:oxygen oxidoreductase, EC 1.13.11.18
   H2O + O2 + S -> H+ + Sulfite  (cytosol)

271. Biotin ABC transporter
   H2O [cytosol] + ATP [cytosol] + BIOT [extracellular space] -> Phosphate [cytosol] + H+ [cytosol] + ADP [cytosol] + BIOT [cytosol]

272. protocatechuate 2,3-dioxygenase
   O2 + Protocatechuate -> H+ + (2E,4Z)-2-hydroxy-5-carboxymuconate-6-semialdehyde  (cytosol)

273. 5-carboxy-2-hydroxymuconate-6-semialdehyde decarboxylase
   H+ + (2E,4Z)-2-hydroxy-5-carboxymuconate-6-semialdehyde -> CO2 + 2-Hydroxymuconic semialdehyde  (cytosol)

274. 2-hydroxymuconate-semialdehyde formylhydrolase, EC 3.7.1.9
   H2O + 2-Hydroxymuconic semialdehyde -> H+ + Formate + Oxopent-4-enoate  (cytosol)

275. (3S)-citramalyl-CoA hydro-lyase (itaconyl-CoA-forming), EC 4.2.1.56
   L-Citramalyl-CoA <-> H2O + Itaconyl-CoA  (cytosol)

276. D-Xylonate hydro-lyase, EC 4.2.1.82
   D-Xylonate -> H2O + 2-Dehydro-3-deoxy-D-xylonate  (cytosol)

277. 3-(cis-5,6-dihydroxycyclohexa-1,3-dien-1-yl)propanoate:NAD+ oxidoreductase, EC 1.3.1.87
   NAD + cis-3-(3-carboxyethyl)-3,5-cyclohexadiene-1,2-diol <-> H+ + NADH + 2,3-Dihydroxyphenylpropanoate  (cytosol)

278. D-Galactose:NAD+ 1-oxidoreductase, EC 1.1.1.48
   NAD + beta D-Galactose <-> H+ + NADH + D-Galactono-1,4-lactone  (cytosol)

279. Homoisocitrate hydro-lyase, EC 4.2.1.114
   Homoisocitrate <-> H2O + cis-Homoaconitate  (cytosol)

280. N-acetylneuraminate proton symport
   H+ [extracellular space] + Neu5Ac [extracellular space] <-> H+ [cytosol] + Neu5Ac [cytosol]

281. NAD transport, nuclear through pores
   NAD [extracellular space] <-> NAD [cytosol]

282. TRANS-RXNAVI-26716.ce
   GTP [cytosol] + H+ [extracellular space] -> H+ [cytosol] + GTP [extracellular space]

283. (R)-2-hydroxyacid:NADP+ oxidoreductase, EC 1.1.1.338
   NADP + (2R)-3-Sulfolactate <-> H+ + NADPH + 3-Sulfopyruvate  (cytosol)

284. Transport of N-acetylglucosamine, extracellular
   H+ [extracellular space] + N-Acetyl-D-glucosamine [extracellular space] <-> H+ [cytosol] + N-Acetyl-D-glucosamine [cytosol]

285. D-glucose:NADP+ 1-oxidoreductase, EC 1.1.1.119, 1.1.1.360
   NADP + ALPHA-D-GLUCOSE <-> H+ + NADPH + Gluconolactone  (cytosol)

286. Heme transport via ABC system
   H2O [cytosol] + ATP [cytosol] + Heme [extracellular space] -> Phosphate [cytosol] + H+ [cytosol] + ADP [cytosol] + Heme [cytosol]
   Genes: CP010523_2_208 or CP010523_2_2305 or CP010523_2_2919 or CP010523_2_3512

287. heme-transporting ATPase, EC 3.6.3.41
   H2O [cytosol] + ATP [cytosol] + Heme [cytosol] -> Phosphate [cytosol] + H+ [cytosol] + ADP [cytosol] + Heme [extracellular space]
   Genes: CP010523_2_208 or CP010523_2_2305 or CP010523_2_2919 or CP010523_2_3512

288. zinc transport via ABC system, EC 3.A.1.15.-, 7.2.2.s
   H2O [cytosol] + ATP [cytosol] + Zn2+ [extracellular space] -> Phosphate [cytosol] + H+ [cytosol] + ADP [cytosol] + Zn2+ [cytosol]
   Genes: CP010523_2_1068 or CP010523_2_1069 or CP010523_2_275 or CP010523_2_3918 or CP010523_2_517

289. Zn2+-exporting ATPase, EC 3.6.3.5, 7.2.2.j
   H2O [cytosol] + ATP [cytosol] + Zn2+ [cytosol] -> Phosphate [cytosol] + H+ [cytosol] + ADP [cytosol] + Zn2+ [extracellular space]
   Genes: CP010523_2_1068 or CP010523_2_1069 or CP010523_2_275 or CP010523_2_3918 or CP010523_2_517

290. zinc (Zn+2) transport out via proton antiport (periplasm)
   Zn2+ [cytosol] + 2 H+ [extracellular space] <-> 2 H+ [cytosol] + Zn2+ [extracellular space]
   Genes: CP010523_2_1128 or CP010523_2_1309 or CP010523_2_1363 or CP010523_2_1534 or CP010523_2_1600 or CP010523_2_1601 or CP010523_2_3812 or CP010523_2_432 or CP010523_2_4521 or CP010523_2_58

291. ATP phosphohydrolase (polar-amino-acid-importing), EC 3.6.3.21
   H2O [cytosol] + ATP [cytosol] + L-Lysine [extracellular space] -> Phosphate [cytosol] + H+ [cytosol] + ADP [cytosol] + L-Lysine [cytosol]
   Genes: CP010523_2_1120 or CP010523_2_1411 or CP010523_2_1412 or CP010523_2_1413 or CP010523_2_1414 or CP010523_2_1415 or CP010523_2_1494 or CP010523_2_1741 or CP010523_2_1766 or CP010523_2_2100 or CP010523_2_2327 or CP010523_2_2465 or CP010523_2_2801 or CP010523_2_2987 or CP010523_2_3095 or CP010523_2_3120 or CP010523_2_3477 or CP010523_2_3539 or CP010523_2_3686 or CP010523_2_3797 or CP010523_2_3850 or CP010523_2_4084

292. L-lysine transport out via proton antiport reversible
   L-Lysine [cytosol] + H+ [extracellular space] -> H+ [cytosol] + L-Lysine [extracellular space]
   Genes: CP010523_2_1534 or CP010523_2_2316 or CP010523_2_2344 or CP010523_2_2727 or CP010523_2_2754 or CP010523_2_2826 or CP010523_2_3465 or CP010523_2_3583 or CP010523_2_3834 or CP010523_2_4038 or CP010523_2_4073 or CP010523_2_4125 or CP010523_2_4258 or CP010523_2_4644 or CP010523_2_4925

293. Lysine transporter
   L-Lysine [extracellular space] + H+ [extracellular space] <-> H+ [cytosol] + L-Lysine [cytosol]
   Genes: CP010523_2_1534 or CP010523_2_2316 or CP010523_2_2344 or CP010523_2_2727 or CP010523_2_2754 or CP010523_2_2826 or CP010523_2_3465 or CP010523_2_3583 or CP010523_2_3834 or CP010523_2_4038 or CP010523_2_4073 or CP010523_2_4125 or CP010523_2_4258 or CP010523_2_4644 or CP010523_2_4925

294. ATP phosphohydrolase (polar-amino-acid-importing), EC 3.6.3.21, 3.A.1.3.-
   H2O [cytosol] + ATP [cytosol] + L-Arginine [extracellular space] -> Phosphate [cytosol] + H+ [cytosol] + ADP [cytosol] + L-Arginine [cytosol]
   Genes: CP010523_2_1120 or CP010523_2_1411 or CP010523_2_1412 or CP010523_2_1413 or CP010523_2_1414 or CP010523_2_1415 or CP010523_2_1494 or CP010523_2_1741 or CP010523_2_1766 or CP010523_2_2100 or CP010523_2_2327 or CP010523_2_2465 or CP010523_2_2801 or CP010523_2_2987 or CP010523_2_3095 or CP010523_2_3120 or CP010523_2_3477 or CP010523_2_3539 or CP010523_2_3686 or CP010523_2_3797 or CP010523_2_3850 or CP010523_2_4084

295. Arginine symporter
   L-Arginine [extracellular space] + H+ [extracellular space] <-> H+ [cytosol] + L-Arginine [cytosol]
   Genes: CP010523_2_1534 or CP010523_2_2316 or CP010523_2_2344 or CP010523_2_2727 or CP010523_2_2754 or CP010523_2_2826 or CP010523_2_3583 or CP010523_2_3834 or CP010523_2_4038 or CP010523_2_4073 or CP010523_2_4125 or CP010523_2_4258 or CP010523_2_4644 or CP010523_2_4925

296. L-arginine transport out via proton antiport (cytoplasm to periplasm)
   L-Arginine [cytosol] + H+ [extracellular space] -> H+ [cytosol] + L-Arginine [extracellular space]
   Genes: CP010523_2_1534 or CP010523_2_2316 or CP010523_2_2344 or CP010523_2_2727 or CP010523_2_2754 or CP010523_2_2826 or CP010523_2_3583 or CP010523_2_3834 or CP010523_2_4038 or CP010523_2_4073 or CP010523_2_4125 or CP010523_2_4258 or CP010523_2_4644 or CP010523_2_4925

297. ATP phosphohydrolase (polar-amino-acid-importing), EC 3.6.3.21, 7.4.2.1
   H2O [cytosol] + ATP [cytosol] + L-Glutamine [extracellular space] -> Phosphate [cytosol] + H+ [cytosol] + ADP [cytosol] + L-Glutamine [cytosol]
   Genes: CP010523_2_1120 or CP010523_2_1415 or CP010523_2_1494 or CP010523_2_1741 or CP010523_2_1766 or CP010523_2_2100 or CP010523_2_2327 or CP010523_2_2465 or CP010523_2_2801 or CP010523_2_2987 or CP010523_2_3095 or CP010523_2_3097 or CP010523_2_3120 or CP010523_2_3477 or CP010523_2_3539 or CP010523_2_3683 or CP010523_2_3686 or CP010523_2_3797 or CP010523_2_4084

298. Na+ Glutamine symporter
   L-Glutamine [extracellular space] + Na+ [extracellular space] <-> L-Glutamine [cytosol] + Na+ [cytosol]
   Genes: CP010523_2_2617 or CP010523_2_3296 or CP010523_2_4373

299. L-glutamine reversible transport via proton symport
   L-Glutamine [extracellular space] + H+ [extracellular space] <-> H+ [cytosol] + L-Glutamine [cytosol]
   Genes: CP010523_2_2617 or CP010523_2_3296 or CP010523_2_4373

300. L-glutamine transport in via proton antiport (vacuolar)
   L-Glutamine [cytosol] + H+ [extracellular space] -> H+ [cytosol] + L-Glutamine [extracellular space]
   Genes: CP010523_2_2617 or CP010523_2_3296 or CP010523_2_4373

301. ornithine transport via ABC system, EC 3.6.3.21
   H2O [cytosol] + ATP [cytosol] + Ornithine [extracellular space] -> Phosphate [cytosol] + H+ [cytosol] + ADP [cytosol] + Ornithine [cytosol]
   Genes: CP010523_2_1120 or CP010523_2_1411 or CP010523_2_1412 or CP010523_2_1413 or CP010523_2_1414 or CP010523_2_1415 or CP010523_2_1494 or CP010523_2_1741 or CP010523_2_1766 or CP010523_2_2100 or CP010523_2_2327 or CP010523_2_2465 or CP010523_2_2801 or CP010523_2_2987 or CP010523_2_3095 or CP010523_2_3120 or CP010523_2_3477 or CP010523_2_3539 or CP010523_2_3686 or CP010523_2_3797 or CP010523_2_3850 or CP010523_2_4084

302. Arginine permease
   Ornithine [extracellular space] + H+ [extracellular space] <-> H+ [cytosol] + Ornithine [cytosol]
   Genes: CP010523_2_2727

303. ornithine mitochondrial transport via proton antiport
   Ornithine [cytosol] + H+ [extracellular space] -> H+ [cytosol] + Ornithine [extracellular space]
   Genes: CP010523_2_2727

304. monosaccharide-transporting ATPase, EC 3.6.3.17
   H2O [cytosol] + ATP [cytosol] + D-Ribose [extracellular space] -> Phosphate [cytosol] + H+ [cytosol] + ADP [cytosol] + D-Ribose [cytosol]
   Genes: CP010523_2_1541 or CP010523_2_1784 or CP010523_2_179 or CP010523_2_3725 or CP010523_2_3745 or CP010523_2_3773 or CP010523_2_3774 or CP010523_2_3868 or CP010523_2_4616 or CP010523_2_4750 or CP010523_2_4751 or CP010523_2_5002 or CP010523_2_5058 or CP010523_2_5059 or CP010523_2_5060 or CP010523_2_598

305. D-ribose transport out via ABC system, EC 3.A.1.2.-
   H2O [cytosol] + ATP [cytosol] + D-Ribose [cytosol] -> Phosphate [cytosol] + H+ [cytosol] + ADP [cytosol] + D-Ribose [extracellular space]
   Genes: CP010523_2_1541 or CP010523_2_1784 or CP010523_2_179 or CP010523_2_3725 or CP010523_2_3745 or CP010523_2_3773 or CP010523_2_3774 or CP010523_2_3868 or CP010523_2_4616 or CP010523_2_4750 or CP010523_2_4751 or CP010523_2_5002 or CP010523_2_5058 or CP010523_2_5059 or CP010523_2_5060 or CP010523_2_598

306. nonpolar-amino-acid-transporting ATPase, EC 3.6.3.22
   H2O [cytosol] + ATP [cytosol] + L-Leucine [extracellular space] -> Phosphate [cytosol] + H+ [cytosol] + ADP [cytosol] + L-Leucine [cytosol]
   Genes: CP010523_2_1910 or CP010523_2_1911 or CP010523_2_1912 or CP010523_2_1913 or CP010523_2_1914 or CP010523_2_287 or CP010523_2_289 or CP010523_2_290 or CP010523_2_291 or CP010523_2_292 or CP010523_2_293 or CP010523_2_4078 or CP010523_2_4080 or CP010523_2_4081

307. L-leucine transport in via sodium symport
   L-Leucine [extracellular space] + Na+ [extracellular space] <-> L-Leucine [cytosol] + Na+ [cytosol]
   Genes: CP010523_2_1534 or CP010523_2_3144

308. Branched chain amino acid:H+ symporter (Leucine)
   L-Leucine [extracellular space] + H+ [extracellular space] <-> H+ [cytosol] + L-Leucine [cytosol]
   Genes: CP010523_2_1534 or CP010523_2_3144

309. L-leucine transport in via proton antiport (vacuolar)
   L-Leucine [cytosol] + H+ [extracellular space] -> H+ [cytosol] + L-Leucine [extracellular space]
   Genes: CP010523_2_1534 or CP010523_2_3144

310. putrescine transport via ABC system, EC 3.6.3.31
   H2O [cytosol] + ATP [cytosol] + Putrescine [extracellular space] -> Phosphate [cytosol] + H+ [cytosol] + ADP [cytosol] + Putrescine [cytosol]
   Genes: CP010523_2_2116 or CP010523_2_2294 or CP010523_2_2295 or CP010523_2_299 or CP010523_2_3243 or CP010523_2_3244 or CP010523_2_3245 or CP010523_2_3246 or CP010523_2_3488 or CP010523_2_3956 or CP010523_2_4816 or CP010523_2_853

311. putrescine transport in via proton antiport, irreversible
   Putrescine [cytosol] + H+ [extracellular space] -> H+ [cytosol] + Putrescine [extracellular space]
   Genes: CP010523_2_1654 or CP010523_2_2344 or CP010523_2_3354 or CP010523_2_3880

312. Transport of putrescine, extracellular
   Putrescine [extracellular space] + H+ [extracellular space] -> H+ [cytosol] + Putrescine [cytosol]
   Genes: CP010523_2_1654 or CP010523_2_2344 or CP010523_2_3354 or CP010523_2_3880

313. ATP phosphohydrolase (polar-amino-acid-importing), EC 3.6.3.21
   H2O [cytosol] + ATP [cytosol] + L-Histidine [extracellular space] -> Phosphate [cytosol] + H+ [cytosol] + ADP [cytosol] + L-Histidine [cytosol]
   Genes: CP010523_2_1089 or CP010523_2_1411 or CP010523_2_1412 or CP010523_2_1413 or CP010523_2_1414 or CP010523_2_1494 or CP010523_2_1741 or CP010523_2_2100 or CP010523_2_2195 or CP010523_2_2196 or CP010523_2_2465 or CP010523_2_2578 or CP010523_2_2801 or CP010523_2_2987 or CP010523_2_3120 or CP010523_2_3477 or CP010523_2_3686 or CP010523_2_3850 or CP010523_2_950

314. HISt2
   L-Histidine [extracellular space] + H+ [extracellular space] <-> H+ [cytosol] + L-Histidine [cytosol]
   Genes: CP010523_2_1534 or CP010523_2_2316 or CP010523_2_2353 or CP010523_2_2727 or CP010523_2_2826 or CP010523_2_3583 or CP010523_2_3834 or CP010523_2_4038 or CP010523_2_4073 or CP010523_2_4125 or CP010523_2_4258 or CP010523_2_4644 or CP010523_2_4925

315. L-histidine transport in via proton antiport (vacuolar)
   L-Histidine [cytosol] + H+ [extracellular space] -> H+ [cytosol] + L-Histidine [extracellular space]
   Genes: CP010523_2_1534 or CP010523_2_2316 or CP010523_2_2353 or CP010523_2_2727 or CP010523_2_2826 or CP010523_2_3583 or CP010523_2_3834 or CP010523_2_4038 or CP010523_2_4073 or CP010523_2_4125 or CP010523_2_4258 or CP010523_2_4644 or CP010523_2_4925

316. Cobalt-ABC transport
   H2O [cytosol] + ATP [cytosol] + Co2+ [extracellular space] -> Phosphate [cytosol] + H+ [cytosol] + ADP [cytosol] + Co2+ [cytosol]
   Genes: CP010523_2_275 or CP010523_2_3432 or CP010523_2_3918 or CP010523_2_3970 or CP010523_2_925

317. Cobalt (Co+2) ABC transporter (periplasm)
   H2O [cytosol] + ATP [cytosol] + Co2+ [cytosol] -> Phosphate [cytosol] + H+ [cytosol] + ADP [cytosol] + Co2+ [extracellular space]
   Genes: CP010523_2_275 or CP010523_2_3432 or CP010523_2_3918 or CP010523_2_3970 or CP010523_2_925

318. cobalt (Co+2) transport out via proton antiport (periplasm)
   Co2+ [cytosol] + 2 H+ [extracellular space] <-> 2 H+ [cytosol] + Co2+ [extracellular space]
   Genes: CP010523_2_12 or CP010523_2_1363 or CP010523_2_1534 or CP010523_2_3812 or CP010523_2_3959 or CP010523_2_4521 or CP010523_2_676

319. ATP phosphohydrolase (polar-amino-acid-importing), EC 3.6.3.21
   H2O [cytosol] + ATP [cytosol] + L-Threonine [extracellular space] -> Phosphate [cytosol] + H+ [cytosol] + ADP [cytosol] + L-Threonine [cytosol]
   Genes: CP010523_2_1120 or CP010523_2_1415 or CP010523_2_1494 or CP010523_2_1741 or CP010523_2_1766 or CP010523_2_1911 or CP010523_2_1912 or CP010523_2_1913 or CP010523_2_1914 or CP010523_2_2100 or CP010523_2_2327 or CP010523_2_2465 or CP010523_2_2801 or CP010523_2_289 or CP010523_2_290 or CP010523_2_291 or CP010523_2_292 or CP010523_2_293 or CP010523_2_2987 or CP010523_2_3095 or CP010523_2_3120 or CP010523_2_3539 or CP010523_2_3686 or CP010523_2_3797 or CP010523_2_4078 or CP010523_2_4080 or CP010523_2_4081 or CP010523_2_4084

320. THRt2
   L-Threonine [extracellular space] + H+ [extracellular space] <-> H+ [cytosol] + L-Threonine [cytosol]
   Genes: CP010523_2_1534 or CP010523_2_1907 or CP010523_2_2398 or CP010523_2_2754 or CP010523_2_2826 or CP010523_2_3535 or CP010523_2_3583 or CP010523_2_3834 or CP010523_2_4038 or CP010523_2_4073 or CP010523_2_4258 or CP010523_2_4644 or CP010523_2_4906 or CP010523_2_4925 or CP010523_2_840 or CP010523_2_957

321. L-threonine efflux transport via proton antiport (periplasm)
   L-Threonine [cytosol] + H+ [extracellular space] -> H+ [cytosol] + L-Threonine [extracellular space]
   Genes: CP010523_2_1534 or CP010523_2_1907 or CP010523_2_2398 or CP010523_2_2754 or CP010523_2_2826 or CP010523_2_3535 or CP010523_2_3583 or CP010523_2_3834 or CP010523_2_4038 or CP010523_2_4073 or CP010523_2_4258 or CP010523_2_4644 or CP010523_2_4906 or CP010523_2_4925 or CP010523_2_840 or CP010523_2_957

322. L-threonine  via sodium symport (periplasm)
   L-Threonine [extracellular space] + Na+ [extracellular space] <-> L-Threonine [cytosol] + Na+ [cytosol]
   Genes: CP010523_2_1534 or CP010523_2_1907 or CP010523_2_2398 or CP010523_2_2754 or CP010523_2_2826 or CP010523_2_3535 or CP010523_2_3583 or CP010523_2_3834 or CP010523_2_4038 or CP010523_2_4073 or CP010523_2_4258 or CP010523_2_4644 or CP010523_2_4906 or CP010523_2_4925 or CP010523_2_840 or CP010523_2_957

323. transport of l-threonine [cytosol-extraorganism](secondary antiport)
   L-Threonine [cytosol] + H+ [extracellular space] <-> H+ [cytosol] + L-Threonine [periplasm]
   Genes: CP010523_2_1534 or CP010523_2_1907 or CP010523_2_2398 or CP010523_2_2754 or CP010523_2_2826 or CP010523_2_3535 or CP010523_2_3583 or CP010523_2_3834 or CP010523_2_4038 or CP010523_2_4073 or CP010523_2_4258 or CP010523_2_4644 or CP010523_2_4906 or CP010523_2_4925 or CP010523_2_840 or CP010523_2_957

324. L-arabinose transport via ABC system
   H2O [cytosol] + ATP [cytosol] + L-Arabinose [extracellular space] -> Phosphate [cytosol] + H+ [cytosol] + ADP [cytosol] + L-Arabinose [cytosol]
   Genes: CP010523_2_1541 or CP010523_2_1783 or CP010523_2_1784 or CP010523_2_1785 or CP010523_2_179 or CP010523_2_180 or CP010523_2_299 or CP010523_2_3725 or CP010523_2_3745 or CP010523_2_3773 or CP010523_2_3868 or CP010523_2_4614 or CP010523_2_4615 or CP010523_2_4616 or CP010523_2_4617 or CP010523_2_5002 or CP010523_2_5060 or CP010523_2_598

325. L-arabinose transport via proton symport
   L-Arabinose [extracellular space] + H+ [extracellular space] <-> H+ [cytosol] + L-Arabinose [cytosol]
   Genes: CP010523_2_1394 or CP010523_2_1527 or CP010523_2_1599 or CP010523_2_1779 or CP010523_2_1919 or CP010523_2_2081 or CP010523_2_234 or CP010523_2_2361 or CP010523_2_2544 or CP010523_2_2586 or CP010523_2_2612 or CP010523_2_2618 or CP010523_2_271 or CP010523_2_2753 or CP010523_2_3667 or CP010523_2_3758 or CP010523_2_4304 or CP010523_2_4735 or CP010523_2_5055 or CP010523_2_746 or CP010523_2_847

326. L-arabinose transport via proton antiport (periplasm)
   L-Arabinose [cytosol] + H+ [extracellular space] -> H+ [cytosol] + L-Arabinose [extracellular space]
   Genes: CP010523_2_1394 or CP010523_2_1527 or CP010523_2_1599 or CP010523_2_1779 or CP010523_2_1919 or CP010523_2_2081 or CP010523_2_234 or CP010523_2_2361 or CP010523_2_2544 or CP010523_2_2586 or CP010523_2_2612 or CP010523_2_2618 or CP010523_2_271 or CP010523_2_2753 or CP010523_2_3667 or CP010523_2_3758 or CP010523_2_4304 or CP010523_2_4735 or CP010523_2_5055 or CP010523_2_746 or CP010523_2_847

327. nickel transport via ABC system, EC 3.6.3.24, 7.2.2.i
   H2O [cytosol] + ATP [cytosol] + Ni2+ [extracellular space] -> Phosphate [cytosol] + H+ [cytosol] + ADP [cytosol] + Ni2+ [cytosol]
   Genes: CP010523_2_1513 or CP010523_2_1514 or CP010523_2_257 or CP010523_2_258 or CP010523_2_275 or CP010523_2_3109 or CP010523_2_3432 or CP010523_2_3590 or CP010523_2_3814 or CP010523_2_3918 or CP010523_2_3970 or CP010523_2_4591 or CP010523_2_923

328. Nickle (Ni+2) ABC transporter (periplasm)
   H2O [cytosol] + ATP [cytosol] + Ni2+ [cytosol] -> Phosphate [cytosol] + H+ [cytosol] + ADP [cytosol] + Ni2+ [extracellular space]
   Genes: CP010523_2_1513 or CP010523_2_1514 or CP010523_2_257 or CP010523_2_258 or CP010523_2_275 or CP010523_2_3109 or CP010523_2_3432 or CP010523_2_3590 or CP010523_2_3814 or CP010523_2_3918 or CP010523_2_3970 or CP010523_2_4591 or CP010523_2_923

329. nickle (Ni+2) transport out via proton antiport (periplasm)
   Ni2+ [cytosol] + 2 H+ [extracellular space] <-> 2 H+ [cytosol] + Ni2+ [extracellular space]
   Genes: CP010523_2_1049 or CP010523_2_1363 or CP010523_2_1534 or CP010523_2_2391 or CP010523_2_3812 or CP010523_2_3959 or CP010523_2_4521

330. spermidine transport via ABC system, EC 3.6.3.31
   H2O [cytosol] + ATP [cytosol] + Spermidine [extracellular space] -> Phosphate [cytosol] + H+ [cytosol] + ADP [cytosol] + Spermidine [cytosol]
   Genes: CP010523_2_2116 or CP010523_2_2294 or CP010523_2_2295 or CP010523_2_299 or CP010523_2_3243 or CP010523_2_3244 or CP010523_2_3245 or CP010523_2_3246 or CP010523_2_3488 or CP010523_2_3956 or CP010523_2_4816 or CP010523_2_853

331. spermidine transport in via proton antiport
   Spermidine [cytosol] + H+ [extracellular space] -> H+ [cytosol] + Spermidine [extracellular space]
   Genes: CP010523_2_2344 or CP010523_2_841

332. Transport of spermidine, extracellular
   Spermidine [extracellular space] + H+ [extracellular space] -> H+ [cytosol] + Spermidine [cytosol]
   Genes: CP010523_2_2344 or CP010523_2_841

333. nonpolar-amino-acid-transporting ATPase, EC 3.6.3.22
   H2O [cytosol] + ATP [cytosol] + L-Isoleucine [extracellular space] -> Phosphate [cytosol] + H+ [cytosol] + ADP [cytosol] + L-Isoleucine [cytosol]
   Genes: CP010523_2_1910 or CP010523_2_1911 or CP010523_2_1912 or CP010523_2_1913 or CP010523_2_1914 or CP010523_2_287 or CP010523_2_289 or CP010523_2_290 or CP010523_2_291 or CP010523_2_292 or CP010523_2_293 or CP010523_2_4078 or CP010523_2_4080 or CP010523_2_4081

334. L-isoleucine transport in via sodium symport
   L-Isoleucine [extracellular space] + Na+ [extracellular space] <-> L-Isoleucine [cytosol] + Na+ [cytosol]
   Genes: CP010523_2_1534 or CP010523_2_3834 or CP010523_2_4039 or CP010523_2_4073

335. Branched chain amino acid:H+ symporter (Isoleucine)
   L-Isoleucine [extracellular space] + H+ [extracellular space] <-> H+ [cytosol] + L-Isoleucine [cytosol]
   Genes: CP010523_2_1534 or CP010523_2_3834 or CP010523_2_4039 or CP010523_2_4073

336. L-isoleucine transport in via proton antiport (vacuolar)
   L-Isoleucine [cytosol] + H+ [extracellular space] -> H+ [cytosol] + L-Isoleucine [extracellular space]
   Genes: CP010523_2_1534 or CP010523_2_3834 or CP010523_2_4039 or CP010523_2_4073

337. nonpolar-amino-acid-transporting ATPase, EC 3.6.3.22
   H2O [cytosol] + ATP [cytosol] + L-Methionine [extracellular space] -> Phosphate [cytosol] + H+ [cytosol] + ADP [cytosol] + L-Methionine [cytosol]
   Genes: CP010523_2_2029 or CP010523_2_2194 or CP010523_2_2831 or CP010523_2_4160 or CP010523_2_4161 or CP010523_2_4162 or CP010523_2_69

338. L-methionine transport out via proton antiport
   L-Methionine [cytosol] + H+ [extracellular space] -> H+ [cytosol] + L-Methionine [extracellular space]
   Genes: CP010523_2_1534 or CP010523_2_3834 or CP010523_2_4073 or CP010523_2_4711

339. L-methionine reversible transport via proton symport
   H+ [extracellular space] + L-Methionine [extracellular space] <-> H+ [cytosol] + L-Methionine [cytosol]
   Genes: CP010523_2_1534 or CP010523_2_3834 or CP010523_2_4073 or CP010523_2_4711

340. ATP phosphohydrolase (polar-amino-acid-importing), EC 3.6.3.21
   H2O [cytosol] + ATP [cytosol] + L-Cysteine [extracellular space] -> Phosphate [cytosol] + H+ [cytosol] + ADP [cytosol] + L-Cysteine [cytosol]
   Genes: CP010523_2_1415 or CP010523_2_1494 or CP010523_2_1741 or CP010523_2_1766 or CP010523_2_2100 or CP010523_2_2327 or CP010523_2_2465 or CP010523_2_2987 or CP010523_2_3095 or CP010523_2_3120 or CP010523_2_3454 or CP010523_2_3455 or CP010523_2_3461 or CP010523_2_3462 or CP010523_2_3539 or CP010523_2_3797 or CP010523_2_4084

341. L-cysteine export via ABC system (cytoplasm to periplasm)
   H2O [cytosol] + ATP [cytosol] + L-Cysteine [cytosol] -> Phosphate [cytosol] + H+ [cytosol] + ADP [cytosol] + L-Cysteine [extracellular space]
   Genes: CP010523_2_1415 or CP010523_2_1494 or CP010523_2_1741 or CP010523_2_1766 or CP010523_2_2100 or CP010523_2_2327 or CP010523_2_2465 or CP010523_2_2987 or CP010523_2_3095 or CP010523_2_3120 or CP010523_2_3454 or CP010523_2_3455 or CP010523_2_3461 or CP010523_2_3462 or CP010523_2_3539 or CP010523_2_3797 or CP010523_2_4084

342. L-cysteine reversible transport via proton symport
   H+ [extracellular space] + L-Cysteine [extracellular space] <-> H+ [cytosol] + L-Cysteine [cytosol]
   Genes: CP010523_2_1082 or CP010523_2_1083 or CP010523_2_1128 or CP010523_2_1309 or CP010523_2_1352 or CP010523_2_1510 or CP010523_2_1534 or CP010523_2_1600 or CP010523_2_1601 or CP010523_2_2519 or CP010523_2_2520 or CP010523_2_2526 or CP010523_2_2617 or CP010523_2_2697 or CP010523_2_2754 or CP010523_2_2826 or CP010523_2_3583 or CP010523_2_3812 or CP010523_2_3834 or CP010523_2_3939 or CP010523_2_4038 or CP010523_2_4073 or CP010523_2_4147 or CP010523_2_4258 or CP010523_2_432 or CP010523_2_4644 or CP010523_2_4925 or CP010523_2_58

343. L-asparagine transport in via proton symport
   H+ [extracellular space] + L-Asparagine [extracellular space] <-> H+ [cytosol] + L-Asparagine [cytosol]
   Genes: CP010523_2_1534 or CP010523_2_2316 or CP010523_2_2617 or CP010523_2_2754 or CP010523_2_2826 or CP010523_2_3583 or CP010523_2_3834 or CP010523_2_4038 or CP010523_2_4073 or CP010523_2_4125 or CP010523_2_4258 or CP010523_2_4373 or CP010523_2_4644 or CP010523_2_4714 or CP010523_2_4867 or CP010523_2_4925

344. L-asparagine transport in via proton antiport (vacuolar)
   L-Asparagine [cytosol] + H+ [extracellular space] -> H+ [cytosol] + L-Asparagine [extracellular space]
   Genes: CP010523_2_1534 or CP010523_2_2316 or CP010523_2_2617 or CP010523_2_2754 or CP010523_2_2826 or CP010523_2_3583 or CP010523_2_3834 or CP010523_2_4038 or CP010523_2_4073 or CP010523_2_4125 or CP010523_2_4258 or CP010523_2_4373 or CP010523_2_4644 or CP010523_2_4714 or CP010523_2_4867 or CP010523_2_4925

345. L-asparagine transport via ABC system (periplasm), EC 3.6.3.21
   H2O [cytosol] + ATP [cytosol] + L-Asparagine [extracellular space] -> Phosphate [cytosol] + H+ [cytosol] + ADP [cytosol] + L-Asparagine [cytosol]
   Genes: CP010523_2_1120 or CP010523_2_1415 or CP010523_2_1741 or CP010523_2_1766 or CP010523_2_2100 or CP010523_2_2327 or CP010523_2_2465 or CP010523_2_2801 or CP010523_2_2987 or CP010523_2_3095 or CP010523_2_3120 or CP010523_2_3539 or CP010523_2_3683 or CP010523_2_3684 or CP010523_2_3685 or CP010523_2_3686 or CP010523_2_3797 or CP010523_2_4084

346. calcium efflux  via ABC system, EC 3.6.3.-, 3.6.3.8, 7.2.2.h
   H2O [cytosol] + ATP [cytosol] + Ca2+ [cytosol] -> Phosphate [cytosol] + H+ [cytosol] + ADP [cytosol] + Ca2+ [extracellular space]
   Genes: CP010523_2_3109 or CP010523_2_3590 or CP010523_2_3814 or CP010523_2_4591

347. calcium transport in/out via proton antiporter, EC 2.A.19.-.-
   2 H+ [extracellular space] + Ca2+ [cytosol] <-> 2 H+ [cytosol] + Ca2+ [extracellular space]
   Genes: CP010523_2_1966 or CP010523_2_4364

348. calcium transport via ABC system, EC 3.6.3.-
   H2O [cytosol] + ATP [cytosol] + Ca2+ [extracellular space] -> Phosphate [cytosol] + H+ [cytosol] + ADP [cytosol] + Ca2+ [cytosol]
   Genes: CP010523_2_3109 or CP010523_2_3590 or CP010523_2_3814 or CP010523_2_4591

349. calcium / sodium antiporter (1:1)
   3 Na+ [extracellular space] + Ca2+ [cytosol] -> 3 Na+ [cytosol] + Ca2+ [extracellular space]
   Genes: CP010523_2_1966 or CP010523_2_4364

350. Cadmium-translocating P-type ATPase, EC 3.6.3.3, 3.6.3.46, 3.A.3.-.-
   H2O [cytosol] + ATP [cytosol] + Cd2+ [cytosol] -> Phosphate [cytosol] + H+ [cytosol] + ADP [cytosol] + Cd2+ [extracellular space]
   Genes: CP010523_2_275 or CP010523_2_3109 or CP010523_2_3590 or CP010523_2_3814 or CP010523_2_3918

351. cadmium (Cd+2) transport out via proton antiport (periplasm)
   H+ [extracellular space] + Cd2+ [cytosol] <-> H+ [cytosol] + Cd2+ [extracellular space]
   Genes: CP010523_2_1128 or CP010523_2_1309 or CP010523_2_1363 or CP010523_2_1600 or CP010523_2_1601 or CP010523_2_3812 or CP010523_2_432 or CP010523_2_4521 or CP010523_2_58 or CP010523_2_676

352. cadmium transport in via ABC system
   H2O [cytosol] + ATP [cytosol] + Cd2+ [extracellular space] -> Phosphate [cytosol] + H+ [cytosol] + ADP [cytosol] + Cd2+ [cytosol]
   Genes: CP010523_2_275 or CP010523_2_3109 or CP010523_2_3590 or CP010523_2_3814 or CP010523_2_3918

353. chromate transport out via proton antiport, EC 2.A.51.-.-
   H+ [extracellular space] + chromate [cytosol] -> H+ [cytosol] + chromate [extracellular space]

354. chromate transport in/out via proton symport
   H+ [extracellular space] + chromate [extracellular space] <-> H+ [cytosol] + chromate [cytosol]

355. Copper-transporting ATPase, EC 3.6.3.-, 3.6.3.4, 3.A.3.-.-
   H2O [cytosol] + ATP [cytosol] + Cu2+ [cytosol] -> Phosphate [cytosol] + H+ [cytosol] + ADP [cytosol] + Cu2+ [extracellular space]
   Genes: CP010523_2_3918

356. copper transport out via proton antiport
   H+ [extracellular space] + Cu2+ [cytosol] <-> H+ [cytosol] + Cu2+ [extracellular space]
   Genes: CP010523_2_1128 or CP010523_2_1309 or CP010523_2_1534 or CP010523_2_1600 or CP010523_2_1601 or CP010523_2_2053 or CP010523_2_2160 or CP010523_2_2526 or CP010523_2_3812 or CP010523_2_4520 or CP010523_2_4521 or CP010523_2_58

357. Copper transport via ABC system
   H2O [cytosol] + ATP [cytosol] + Cu2+ [extracellular space] -> Phosphate [cytosol] + H+ [cytosol] + ADP [cytosol] + Cu2+ [cytosol]
   Genes: CP010523_2_3918

358. melibiose transport in via symport
   H+ [extracellular space] + Melibiose [extracellular space] <-> H+ [cytosol] + Melibiose [cytosol]
   Genes: CP010523_2_2612 or CP010523_2_2632 or CP010523_2_3507 or CP010523_2_4632 or CP010523_2_4731 or CP010523_2_5007 or CP010523_2_849

359. melibiose transport in via antiport (periplasm)
   Melibiose [cytosol] + H+ [extracellular space] -> H+ [cytosol] + Melibiose [extracellular space]
   Genes: CP010523_2_2612 or CP010523_2_2632 or CP010523_2_3507 or CP010523_2_4632 or CP010523_2_4731 or CP010523_2_5007 or CP010523_2_849

360. nitrite transport in via proton symport, reversible
   H+ [extracellular space] + Nitrite [extracellular space] <-> H+ [cytosol] + Nitrite [cytosol]
   Genes: CP010523_2_1980

361. nitrite transport out via proton antiport
   Nitrite [cytosol] + H+ [extracellular space] -> H+ [cytosol] + Nitrite [extracellular space]
   Genes: CP010523_2_1980

362. Transport of succinate, extracellular, EC 2.A.56.-.-
   2 H+ [extracellular space] + Succinate [extracellular space] <-> 2 H+ [cytosol] + Succinate [cytosol]
   Genes: CP010523_2_12 or CP010523_2_1487 or CP010523_2_1604 or CP010523_2_1956 or CP010523_2_230 or CP010523_2_2473 or CP010523_2_2679 or CP010523_2_2704 or CP010523_2_4369 or CP010523_2_4418 or CP010523_2_4419 or CP010523_2_4714 or CP010523_2_4760 or CP010523_2_4867

363. succinate transport out via proton antiport (periplasm)
   Succinate [cytosol] + H+ [extracellular space] -> H+ [cytosol] + Succinate [extracellular space]
   Genes: CP010523_2_12 or CP010523_2_1487 or CP010523_2_1604 or CP010523_2_1956 or CP010523_2_230 or CP010523_2_2473 or CP010523_2_2679 or CP010523_2_2704 or CP010523_2_4369 or CP010523_2_4418 or CP010523_2_4419 or CP010523_2_4714 or CP010523_2_4760 or CP010523_2_4867

364. Succinate transport via ABC system
   H2O [cytosol] + ATP [cytosol] + Succinate [extracellular space] -> Phosphate [cytosol] + H+ [cytosol] + ADP [cytosol] + Succinate [cytosol]
   Genes: CP010523_2_3639 or CP010523_2_4688

365. Lactose transport via proton aniport (periplasm)
   LACT [cytosol] + H+ [extracellular space] -> H+ [cytosol] + LACT [extracellular space]
   Genes: CP010523_2_2632 or CP010523_2_3507 or CP010523_2_4632 or CP010523_2_5007 or CP010523_2_849

366. Lactose transport via proton symport (periplasm)
   H+ [extracellular space] + LACT [extracellular space] <-> H+ [cytosol] + LACT [cytosol]
   Genes: CP010523_2_2632 or CP010523_2_3507 or CP010523_2_4632 or CP010523_2_5007 or CP010523_2_849

367. Lactose transport via PEP:Pyr PTS
   Phosphoenolpyruvate [cytosol] + LACT [extracellular space] -> Pyruvate [cytosol] + Lactose-6-phosphate [cytosol]
   Genes: CP010523_2_1022 or CP010523_2_1397 or CP010523_2_42 or CP010523_2_861

368. methylene tetrahydrofolate reductase (bifurcating)
   2 NAD + 5-Methyltetrahydrofolate + 2 Reducedferredoxin <-> 2 NADH + 5-10-Methylenetetrahydrofolate + 2 Oxidizedferredoxin  (cytosol)

369. carbon-monoxide,water:ferredoxin oxidoreductase, EC 1.2.7.4
   H2O + CO + 2 Oxidizedferredoxin <-> 3 H+ + CO2 + 2 Reducedferredoxin  (cytosol)